One carbon pool by folate in Listeria monocytogenes J0161
Subsystem of Path2Models BMID000000142620, a genome-scale metabolic model of Listeria monocytogenes J0161. It holds 21 reactions and 12 genes.
The model assigns no subsystems; reactions are grouped by the KEGG pathway of their KEGG reaction, so a group may be only a fragment of its pathway. Arrows are two-way because the pipeline did not curate directions.

reaction | equation | compartment | EC | gene rule | PMID
5,10-Methylenetetrahydrofolate:dUMP C-methyltransferase | (6R)-5,10-methylenetetrahydrofolate + dUMP <=> dTMP + dihydrofolate(2-) | intracellular | 2.1.1.45 | LMOG_01367 | -
5,6,7,8-tetrahydrofolate:NAD+ oxidoreductase | H(+) + NADH(2-) + dihydrofolate(2-) <=> (6S)-5,6,7,8-tetrahydrofolate + NAD(+) | intracellular | 1.5.1.3 | LMOG_01368 | -
dihydrofolate:NAD+ oxidoreductase | H(+) + NADH(2-) + folate <=> dihydrofolate(2-) + NAD(+) | intracellular | 1.5.1.3 | LMOG_01368 | -
5,6,7,8-tetrahydrofolate:NADP+ oxidoreductase | H(+) + dihydrofolate(2-) + NADPH <=> NADP(+) + (6S)-5,6,7,8-tetrahydrofolate | intracellular | 1.5.1.3 | LMOG_01368 | -
dihydrofolate:NADP+ oxidoreductase | H(+) + NADPH + folate <=> dihydrofolate(2-) + NADP(+) | intracellular | 1.5.1.3 | LMOG_01368 | -
5,10-methylenetetrahydrofolate:NADP+ oxidoreductase | (6R)-5,10-methylenetetrahydrofolate + NADP(+) <=> (6R)-5,10-methenyltetrahydrofolate + NADPH | intracellular | 1.5.1.5 | LMOG_00347 | -
R04326 | H2O + N(1)-(5-phospho-D-ribosyl)glycinamide(1-) + (6R)-5,10-methenyltetrahydrofolate <=> 2 H(+) + N(2)-formyl-N(1)-(5-phospho-D-ribosyl)glycinamide(2-) + (6S)-5,6,7,8-tetrahydrofolate | intracellular | 2.1.2.2 | LMOG_02758 | -
10-Formyltetrahydrofolate:5'-phosphoribosylglycinamide formyltransferase | H(+) + N(2)-formyl-N(1)-(5-phospho-D-ribosyl)glycinamide(2-) + (6S)-5,6,7,8-tetrahydrofolate <=> 10-formyltetrahydrofolate(2-) + N(1)-(5-phospho-D-ribosyl)glycinamide(1-) | intracellular | 2.1.2.2 | LMOG_02758 or LMOG_01365 or LMOG_02759 | -
10-Formyltetrahydrofolate:5'-phosphoribosyl-5-amino-4-imidazolecarboxamide formyltransferase | 10-formyltetrahydrofolate(2-) + 5-amino-1-(5-phospho-D-ribosyl)imidazole-4-carboxamide(2-) <=> 5-formamido-1-(5-phospho-D-ribosyl)imidazole-4-carboxamide(2-) + (6S)-5,6,7,8-tetrahydrofolate | intracellular | 2.1.2.3 | LMOG_02759 or LMOG_01365 or LMOG_02758 | -
5,10-Methylenetetrahydrofolate:glycine hydroxymethyltransferase | (6R)-5,10-methylenetetrahydrofolate + H2O + glycine <=> L-serine + (6S)-5,6,7,8-tetrahydrofolate | intracellular | 2.1.2.1 | LMOG_02319 or LMOG_00360 | -
S-aminomethyldihydrolipoylprotein:(6S)-tetrahydrofolate aminomethyltransferase (ammonia-forming) | NH4(+) + dihydrolipoylprotein + (6R)-5,10-methylenetetrahydrofolate <=> (6S)-5,6,7,8-tetrahydrofolate + S(8)-aminomethyldihydrolipoylprotein | intracellular | 2.1.2.10 | LMOG_00360 or LMOG_02319 | -
10-Formyltetrahydrofolate:L-methionyl-tRNA N-formyltransferase | (6S)-5,6,7,8-tetrahydrofolate + N-formylmethionyl-tRNA(fMet) <=> 10-formyltetrahydrofolate(2-) + Met-tRNA(Met) | intracellular | 2.1.2.9 | LMOG_01417 | -
5,10-Methenyltetrahydrofolate 5-hydrolase (decyclizing) | H2O + (6R)-5,10-methenyltetrahydrofolate <=> H(+) + 10-formyltetrahydrofolate(2-) | intracellular | 3.5.4.9, 6.3.4.3 | LMOG_00347 | -
Formate:tetrahydrofolate ligase (ADP-forming) | ATP + formate + (6S)-5,6,7,8-tetrahydrofolate <=> 10-formyltetrahydrofolate(2-) + ADP + phosphate | intracellular | 3.5.4.9, 6.3.4.3 | LMOG_01365 or LMOG_02758 or LMOG_02759 | -
5,6,7,8-tetrahydrofolate:NAD+ oxidoreductase | 2 H(+) + 2 NADH(2-) + folate <=> (6S)-5,6,7,8-tetrahydrofolate + 2 NAD(+) | intracellular | 1.5.1.3 | LMOG_01368 | -
5,10-methylenetetrahydrofolate:NAD+ oxidoreductase | (6R)-5,10-methylenetetrahydrofolate + NAD(+) <=> NADH(2-) + (6R)-5,10-methenyltetrahydrofolate | intracellular | 1.5.1.15, 1.5.1.5 | LMOG_00347 | -
5-Formyltetrahydrofolate cyclo-ligase (ADP-forming) | H(+) + ATP + 5-Formyltetrahydrofolate <=> H(+) + (6R)-5,10-methenyltetrahydrofolate + ADP + phosphate | intracellular | 6.3.3.2 | LMOG_00373 | -
S-Aminomethyldihydrolipoylprotein:(6S)-tetrahydrofolate aminomethyltransferase (ammonia-forming) | H2O + (6R)-5,10-methenyltetrahydrofolate <=> H(+) + 5-Formyltetrahydrofolate | intracellular | 2.1.2.10 | LMOG_00360 | -
5,6,7,8-tetrahydrofolate:NADP+ oxidoreductase | 2 H(+) + 2 NADPH + folate <=> 2 NADP(+) + (6S)-5,6,7,8-tetrahydrofolate | intracellular | 1.5.1.3 | LMOG_01368 | -
5-Methyltetrahydrofolate:L-homocysteine S-methyltransferase | L-methionine zwitterion + (6S)-5,6,7,8-tetrahydrofolate <=> homocysteine zwitterion + 5-methyltetrahydrofolate(2-) | intracellular | 2.1.1.13, 2.1.1.14 | LMOG_00003 or LMOG_00006 | -
5,10-Methylenetetrahydrofolate:D-alanine 2-hydroxymethyltransferase | D-alanine zwitterion + (6R)-5,10-methylenetetrahydrofolate + H2O <=> 2-methylserine zwitterion + (6S)-5,6,7,8-tetrahydrofolate | intracellular | 2.1.2.7 | LMOG_00360 or LMOG_02319 | -

Genes: LMOG_02758, LMOG_01365, LMOG_02759, LMOG_01367, LMOG_02319, LMOG_00360, LMOG_01368, LMOG_00347, LMOG_00373, LMOG_01417, LMOG_00003, LMOG_00006